Cardiolipin Biosynthesis CL(14:1(9Z)/16:0/18:0/22:0) (PW011047)

Organism: Saccharomyces cerevisiae S288C
Source: YMDB

Reactions of these enzymes among the pathway's metabolites
1. PA(14:1(9Z)/16:0) + Hydrogen Ion + Cytidine triphosphate => Pyrophosphate + CDP-DG(14:1(9Z)/16:0); enzyme: Phosphatidate cytidylyltransferase (CDS1), Phosphatidate cytidylyltransferase, mitochondrial (TAM41)
2. CDP-DG(14:1(9Z)/16:0) + Glycerol 3-phosphate => PGP(14:1(9Z)/16:0) + Hydrogen Ion + Cytidine monophosphate; enzyme: CDP-diacylglycerol--glycerol-3-phosphate 3-phosphatidyltransferase (PGS1)
3. PGP(14:1(9Z)/16:0) + Water => Phosphate + PG(14:1(9Z)/16:0); enzyme: Phosphatidylglycerophosphatase GEP4, mitochondrial (GEP4)
4. PG(14:1(9Z)/16:0) + CDP-DG(18:0/22:0) => Cytidine monophosphate + Hydrogen Ion + CL(14:1(9Z)/16:0/18:0/22:0); enzyme: Cardiolipin synthase (CRD1)
5. CL(14:1(9Z)/16:0/18:0/22:0) => 1-MLCL(0:0/16:0/18:0/22:0); enzyme: Cld1p (N1P9W4)
6. 2-MLCL(16:0/18:0/22:0/0:0) => CL(14:1(9Z)/16:0/18:0/22:0); enzyme: Taz1p (N1NWI7)

Proteins
Probable 1-acyl-sn-glycerol-3-phosphate acyltransferase (SLC1, YDL052C, P33333); Glycerol-3-phosphate O-acyltransferase 1 (GPT1, YBL011W, P32784); Glycerol-3-phosphate O-acyltransferase 2 (GPT2, YKR067W, P36148); Lysophospholipid acyltransferase (ALE1, YOR175C, Q08548); CDP-diacylglycerol--glycerol-3-phosphate 3-phosphatidyltransferase (PGS1, YCL004W, P25578); Phosphatidate cytidylyltransferase (CDS1, YBR029C, P38221); Cardiolipin synthase (CRD1, YDL142C, Q07560); Lipase 5 (TGL5, YOR081C, Q12043); Lipase 4 (TGL4, YKR089C, P36165); Phosphatidylglycerophosphatase GEP4, mitochondrial (GEP4, YHR100C, P38812); Taz1p (N1NWI7); Cld1p (N1P9W4); Mitochondrial distribution and morphology protein 35 (MDM35, YKL053C-A, O60200); Mitochondrial distribution and morphology protein 10 (MDM10, YAL010C, P18409); Maintenance of mitochondrial morphology protein 1 (MMM1, YLL006W, P41800); Mitochondrial distribution and morphology protein 34 (MDM34, YGL219C, P53083); Phosphatidate cytidylyltransferase, mitochondrial (TAM41, YGR046W, P53230); Protein UPS1, mitochondrial (UPS1, YLR193C, Q05776); Lysophosphatidic acid:oleoyl-CoA acyltransferase 1 (LOA1, YPR139C, Q06508); Mitochondrial distribution and morphology protein 12 (MDM12, YOL009C, Q92328)

Metabolites
Coenzyme A; Glycerol 3-phosphate; Pyrophosphate; LPA(16:0/0:0); Cytidine triphosphate; Palmityl-CoA; Dihydroxyacetone phosphate; Cytidine monophosphate; NADPH; NADP; hexadec-2-enoyl-CoA; palmitoyl-CoA; hydron; water; phosphate; PA(14:1(9Z)/16:0); PA(16:0/16:1(9Z)); CL(14:1(9Z)/16:0/18:0/22:0); 1-MLCL(0:0/16:0/18:0/22:0); 2-MLCL(16:0/18:0/22:0/0:0); CDP-DG(14:1(9Z)/16:0); CDP-DG(18:0/22:0); PGP(14:1(9Z)/16:0); PG(14:1(9Z)/16:0); Glycerone phosphate